AGORA2 Staphylococcus aureus subsp aureus H19: Urea cycle
Organism: Staphylococcus aureus subsp aureus H19
6 reactions and 6 genes.

reaction | equation | compartment | EC | gene rule | PMID
ACGS: N-acetylglutamate synthase | Acetyl-CoA + L-glutamate => N-acetyl-L-glutamate(2-) + Coenzyme A + proton | cytosol | 2.3.1.1 | 585155.3.415_19_1.peg or 585155.3.415_19_1.peg | -
ACODAr: Acetylornithine deacetylase, reversible | N(2)-acetyl-L-ornithine + Water <=> Acetate + Ornithine | cytosol | 3.5.1.14, 3.5.1.16 | 585155.3.417_15.peg | -
OCBT: ornithine carbamoyltransferase | Carbamoyl phosphate + Ornithine <=> L-citrulline + proton + hydrogenphosphate | cytosol | 2.1.3.3 | 585155.3.1344_21.peg or 585155.3.188_21.peg | -
AGPR: N-acetyl-g-glutamyl-phosphate reductase | 2-acetamido-5-oxopentanoate + Nicotinamide adenine dinucleotide phosphate + hydrogenphosphate <=> N-acetyl-L-gamma-glutamyl phosphate(3-) + proton + Nicotinamide adenine dinucleotide phosphate - reduced | cytosol | 1.2.1.38 | 585155.3.414_5.peg | -
ARGN: Arginase | L-arginine + Water => Ornithine + Urea | cytosol | 3.5.3.1 | SAUG_RS19765 | -
SPMS: Spermidine Synthase | S-Adenosylmethioninamine + Putrescine => 5-Methylthioadenosine + proton + Spermidine | cytosol | 2.5.1.16 | - | -